Pseudomonas_aeruginosa_H27930_SEED_model (liaochen1988/Source_code_for_Pseudomonas_Metabolomics_Paper): Reactions with no subsystem (part 1 of 3)
Organism: Pseudomonas aeruginosa
425 reactions and 321 genes.

1. N-Acyl-L-aspartate amidohydrolase (rxn00390_c0), EC 3.5.1.15
   H2O + N-Acyl-L-aspartate <=> L-Aspartate + Carboxylic acid  (cytosol_0)
   Genes: fig|287.6617.peg.5472

2. aminopeptidase (rxn12637_c0), EC 3.4.13.18
   H2O + gly-asp-L <=> Glycine + L-Aspartate  (cytosol_0)
   Genes: (fig|287.6617.peg.1720 or fig|287.6617.peg.1391 or fig|287.6617.peg.2349) or fig|287.6617.peg.1208 or fig|287.6617.peg.1964

3. Gly-Phe aminopeptidase (rxn12846_c0), EC 3.4.11.2
   H2O + Gly-Phe <=> Glycine + L-Phenylalanine  (cytosol_0)
   Genes: (fig|287.6617.peg.1720 or fig|287.6617.peg.2349 or fig|287.6617.peg.1391) or fig|287.6617.peg.1208 or fig|287.6617.peg.1964

4. aminopeptidase (rxn12641_c0), EC 3.4.13.18
   H2O + L-alanylglycine <=> Glycine + L-Alanine  (cytosol_0)
   Genes: (fig|287.6617.peg.1720 or fig|287.6617.peg.2349 or fig|287.6617.peg.1391) or fig|287.6617.peg.1208 or fig|287.6617.peg.1964

5. Gly-Try aminopeptidase (rxn12847_c0), EC 3.4.11.2
   H2O + Gly-Tyr <=> Glycine + L-Tyrosine  (cytosol_0)
   Genes: (fig|287.6617.peg.2349 or fig|287.6617.peg.1391 or fig|287.6617.peg.1720) or fig|287.6617.peg.1208 or fig|287.6617.peg.1964

6. aminopeptidase (rxn12646_c0), EC 3.4.13.18
   H2O + Gly-Gln <=> Glycine + L-Glutamine  (cytosol_0)
   Genes: (fig|287.6617.peg.1720 or fig|287.6617.peg.2349 or fig|287.6617.peg.1391) or fig|287.6617.peg.1208 or fig|287.6617.peg.1964

7. Gly-Cys aminopeptidase (rxn12844_c0), EC 3.4.11.2
   H2O + Gly-Cys <=> Glycine + L-Cysteine  (cytosol_0)
   Genes: (fig|287.6617.peg.1391 or fig|287.6617.peg.2349 or fig|287.6617.peg.1720) or fig|287.6617.peg.1208 or fig|287.6617.peg.1964

8. methionyl aminopeptidase (rxn12634_c0)
   H2O + gly-glu-L <=> L-Glutamate + Glycine  (cytosol_0)
   Genes: (fig|287.6617.peg.1720 or fig|287.6617.peg.2349 or fig|287.6617.peg.1391) or fig|287.6617.peg.1208 or fig|287.6617.peg.1964

9. 10-Formyltetrahydrofolate:L-glutamate ligase (ADP-forming) (rxn01210_c0), EC 6.3.2.12, 6.3.2.17
   ATP + L-Glutamate + 10-Formyltetrahydrofolate => ADP + Phosphate + H+ + 10-Formyl-THF-L-glutamate  (cytosol_0)
   Genes: fig|287.6617.peg.1936 and fig|287.6617.peg.1936

10. methionyl aminopeptidase (rxn12640_c0)
   H2O + ala-L-glu-L <=> L-Glutamate + L-Alanine  (cytosol_0)
   Genes: (fig|287.6617.peg.2349 or fig|287.6617.peg.1391 or fig|287.6617.peg.1720) or fig|287.6617.peg.1208 or fig|287.6617.peg.1964

11. 4-Hydroxy-L-glutamate:2-oxoglutarate aminotransferase (rxn02339_c0), EC 2.6.1.23
   2-Oxoglutarate + 4-Hydroxy-L-glutamate <=> L-Glutamate + 4-Hydroxy-2-oxoglutarate  (cytosol_0)
   Genes: fig|287.6617.peg.290 or fig|287.6617.peg.820 or fig|287.6617.peg.6006 or fig|287.6617.peg.4426 or fig|287.6617.peg.5533 or fig|287.6617.peg.3093

12. gamma glutamyltranspeptidase family protein (rxn02792_c0), EC 2.3.2.2
   L-Glutamate + H+ + L-3-Cyanoalanine => H2O + CO2 + gamma-Glutamyl-3-aminopropiononitrile  (cytosol_0)
   Genes: fig|287.6617.peg.3810 or fig|287.6617.peg.173 or fig|287.6617.peg.388

13. ATP:L-glutamate 1-phosphotransferase (rxn00181_c0), EC 2.7.2.13
   ATP + L-Glutamate + H+ <=> ADP + L-Glutamyl 1-phosphate  (cytosol_0)
   Genes: fig|287.6617.peg.593

14. GramNegativeBiomass auto biomass (biomass0)
   0.00309647 Calomide + 0.010648 Diisoheptadecanoylphosphatidylethanolamine + 0.184355 L-Proline + 0.135407 GTP + 0.0472019 L-Tryptophan + 0.00309647 Cl- + 0.50987 Glycine + 0.00309647 10-Formyltetrahydrofolate + 0.010648 Phosphatidylglycerol dioctadecanoyl + 0.127801 L-Methionine + 0.010648 Stearoylcardiolipin (B. subtilis) + DNA replication + 0.00309647 Menaquinone 8 + 0.427934 L-Alanine + 0.00309647 2-Demethylmenaquinone 8 + 0.200831 L-Asparagine + 0.00309647 Ca2+ + 0.00309647 Heme + 0.00309647 Pyridoxal phosphate + 0.0108102 TTP + 0.00309647 5-Methyltetrahydrofolate + 0.200831 L-Aspartate + 0.0250106 Bactoprenyl diphosphate + 0.241799 L-Isoleucine + 0.00309647 Spermidine + 0.211073 L-Threonine + 0.00309647 Co2+ + 0.00309647 Tetrahydrofolate + 0.00309647 Siroheme + 0.219088 L-Glutamine + 0.010648 Isoheptadecanoylcardiolipin (B. subtilis) + 0.0250106 Peptidoglycan polymer (n subunits) + 0.0908319 UTP + 0.219088 L-Glutamate + 0.00309647 GSH + 0.00309647 TPP + 0.00309647 Fe2+ + 35.5403 H2O + 0.0761465 L-Cysteine + 0.00309647 K+ + 0.00309647 fe3 + 0.0250106 core oligosaccharide lipid A + 0.010648 phosphatidylethanolamine dioctadecanoyl + 0.00309647 Putrescine + 0.00309647 CoA + 0.285438 L-Lysine + 0.154519 L-Phenylalanine + 40.1102 ATP + 0.375389 L-Leucine + 0.120677 L-Tyrosine + 0.00309647 Ubiquinone-8 + 0.00309647 Sulfate + 0.00309647 NADP + Protein biosynthesis + RNA transcription + 0.00309647 S-Adenosyl-L-methionine + 0.0108102 dATP + 0.0212258 dCTP + 0.0792636 L-Histidine + 0.010648 Anteisoheptadecanoylcardiolipin (B. subtilis) + 0.010648 Dianteisoheptadecanoylphosphatidylglycerol + 0.0841036 CTP + 0.0212258 dGTP + 0.352233 L-Valine + 0.00309647 Mn2+ + 0.00309647 ACP + 0.00309647 FAD + 0.010648 Diisoheptadecanoylphosphatidylglycerol + 0.179456 L-Serine + 0.010648 Dianteisoheptadecanoylphosphatidylethanolamine + 0.00309647 NAD + 0.00309647 Cu2+ + 0.246697 L-Arginine + 0.00309647 Mg + 0.00309647 Zn2+ + 0.00309647 Riboflavin => 40 ADP + 0.0250106 Peptidoglycan polymer (n-1 subunits) + 0.00309647 Cobinamide + 0.48459 PPi + Biomass + 0.00309647 Dimethylbenzimidazole + 0.00309647 apo-ACP + 40 H+ + 39.9969 Phosphate  (cytosol_0)

15. Peptidoglycan subunit synthesis (rxn10199_c0)
   Undecaprenyl-diphospho-N-acetylmuramoyl--N-acetylglucosamine-L-ala-D-glu-meso-2-6-diaminopimeloyl-D-ala-D-ala + Peptidoglycan polymer (n-1 subunits) <=> Bactoprenyl diphosphate + Peptidoglycan polymer (n subunits)  (cytosol_0)
   Genes: fig|287.6617.peg.5243 or fig|287.6617.peg.5607

16. methionyl aminopeptidase (rxn12644_c0)
   H2O + ala-L-Thr-L <=> L-Alanine + L-Threonine  (cytosol_0)
   Genes: (fig|287.6617.peg.1720 or fig|287.6617.peg.1391 or fig|287.6617.peg.2349) or fig|287.6617.peg.1208 or fig|287.6617.peg.1964

17. aminopeptidase (rxn12639_c0), EC 3.4.13.18
   H2O + Ala-Gln <=> L-Alanine + L-Glutamine  (cytosol_0)
   Genes: (fig|287.6617.peg.2349 or fig|287.6617.peg.1391 or fig|287.6617.peg.1720) or fig|287.6617.peg.1208 or fig|287.6617.peg.1964

18. aminopeptidase (rxn12633_c0), EC 3.4.13.18
   H2O + ala-L-asp-L <=> L-Alanine + L-Aspartate  (cytosol_0)
   Genes: (fig|287.6617.peg.2349 or fig|287.6617.peg.1391 or fig|287.6617.peg.1720) or fig|287.6617.peg.1208 or fig|287.6617.peg.1964

19. aminopeptidase (rxn12642_c0), EC 3.4.13.18
   H2O + Ala-His <=> L-Alanine + L-Histidine  (cytosol_0)
   Genes: (fig|287.6617.peg.1720 or fig|287.6617.peg.2349 or fig|287.6617.peg.1391) or fig|287.6617.peg.1208 or fig|287.6617.peg.1964

20. methionyl aminopeptidase (rxn12636_c0)
   H2O + H+ + met-L-ala-L <=> L-Alanine + L-Methionine  (cytosol_0)
   Genes: (fig|287.6617.peg.1391 or fig|287.6617.peg.2349 or fig|287.6617.peg.1720) or fig|287.6617.peg.1208 or fig|287.6617.peg.1964

21. aminopeptidase (rxn12635_c0), EC 3.4.13.18
   H2O + Gly-Met <=> Glycine + L-Methionine  (cytosol_0)
   Genes: (fig|287.6617.peg.2349 or fig|287.6617.peg.1391 or fig|287.6617.peg.1720) or fig|287.6617.peg.1208 or fig|287.6617.peg.1964

22. Gly-Leu aminopeptidase (rxn12845_c0), EC 3.4.11.2
   H2O + Gly-Leu <=> Glycine + L-Leucine  (cytosol_0)
   Genes: (fig|287.6617.peg.1720 or fig|287.6617.peg.2349 or fig|287.6617.peg.1391) or fig|287.6617.peg.1208 or fig|287.6617.peg.1964

23. Glycodeoxycholate amidohydrolase (rxn03094_c0), EC 3.5.1.24
   H2O + Glycodeoxycholate <=> Glycine + Deoxycholate  (cytosol_0)
   Genes: fig|287.6617.peg.6118 or fig|287.6617.peg.4523 or fig|287.6617.peg.6064 or fig|287.6617.peg.5502

24. methionyl aminopeptidase (rxn12645_c0)
   H2O + gly-asn-L <=> Glycine + L-Asparagine  (cytosol_0)
   Genes: (fig|287.6617.peg.1720 or fig|287.6617.peg.2349 or fig|287.6617.peg.1391) or fig|287.6617.peg.1208 or fig|287.6617.peg.1964

25. Taurodeoxycholate amidohydrolase (rxn03095_c0), EC 3.5.1.24
   H2O + Taurodeoxycholate <=> Taurine + Deoxycholate  (cytosol_0)
   Genes: fig|287.6617.peg.6118 or fig|287.6617.peg.5502 or fig|287.6617.peg.6064 or fig|287.6617.peg.4523

26. N(alpha)-Benzyloxycarbonyl-L-leucine urethanehydrolase (rxn01854_c0), EC 3.5.1.64
   H2O + H+ + N(alpha)-Benzyloxycarbonyl-L-leucine <=> CO2 + L-Leucine + Phenylcarbinol  (cytosol_0)
   Genes: fig|287.6617.peg.5653

27. L-Histidinol:NAD+ oxidoreductase (rxn00859_c0), EC 1.1.1.23
   H2O + 2 NAD + L-Histidinol <=> 2 NADH + 3 H+ + L-Histidine  (cytosol_0)
   Genes: fig|287.6617.peg.4838

28. L-Glutamine:D-glutamyl-peptide 5-glutamyltransferase (rxn11585_c0), EC 2.3.2.1
   L-Glutamine + D-Glutamyl-peptide <=> NH3 + 5-L-Glutamyl-D-glutamyl-peptide  (cytosol_0)
   Genes: fig|287.6617.peg.2205

29. thiazole phosphate synthesis (rxn09310_c0)
   ATP + L-Tyrosine + L-Cysteine + 1-deoxy-D-xylulose5-phosphate => H2O + CO2 + PPi + AMP + L-Alanine + 2 H+ + 4-Methyl-5--2-phosphoethyl-thiazole + 4-Hydroxy-benzylalcohol  (cytosol_0)
   Genes: unknown gene and (fig|287.6617.peg.3133 or fig|287.6617.peg.2097) and fig|287.6617.peg.408 and unknown genes

30. L phenylalanine tetrahydrobiopterin oxygen oxidoreductase4 hydroxylating (rxn04989_c0), EC 1.14.16.1
   O2 + L-Phenylalanine + Tetrahydrobiopterin => L-Tyrosine + 4a-Hydroxytetrahydrobiopterin  (cytosol_0)
   Genes: fig|287.6617.peg.4424

31. 4a-hydroxytetrahydrobiopterin hydro-lyase (rxn03236_c0), EC 4.2.1.96
   4a-Hydroxytetrahydrobiopterin <=> H2O + Dihydrobiopterin  (cytosol_0)
   Genes: fig|287.6617.peg.4425

32. Acyl-CoA hydrolase (rxn05824_c0), EC 3.1.2.18, 3.1.2.19, 3.1.2.20
   H2O + Acyl-CoA <=> CoA + Carboxylic acid + 2 H+  (cytosol_0)
   Genes: fig|287.6617.peg.1304 or fig|287.6617.peg.6099 or fig|287.6617.peg.2415

33. rxn07056 (rxn07056_c0), EC 3.5.1.1, 3.5.1.12, 3.5.1.19
   H2O + Amide <=> NH3 + Carboxylic acid  (cytosol_0)
   Genes: fig|287.6617.peg.1450 or fig|287.6617.peg.316

34. Methylenediurea aminohydrolase (rxn03505_c0), EC 3.5.3.21
   2 H2O + 2 H+ + Methylenediurea <=> CO2 + 2 NH3 + N-(Hydroxymethyl)urea  (cytosol_0)
   Genes: fig|287.6617.peg.3864

35. N-(Aminomethyl)urea aminohydrolase (rxn03508_c0), EC 3.5.3.21
   H2O + N-(Aminomethyl)urea <=> NH3 + N-(Hydroxymethyl)urea  (cytosol_0)
   Genes: fig|287.6617.peg.3864

36. FACOAL160(ISO) (rxn05250_c0), EC 6.2.1.3
   ATP + CoA + fa6 => PPi + AMP + fa6coa  (cytosol_0)
   Genes: fig|287.6617.peg.2936 or fig|287.6617.peg.1748 or fig|287.6617.peg.1749 or fig|287.6617.peg.3669 or fig|287.6617.peg.1178

37. isohexadecanoyl-1-acylglycerol-3-phosphate O-acyltransferase (rxn10219_c0), EC 2.3.1.51
   fa6coa + 1-isohexadecanoyl-sn-glycerol 3-phosphate => CoA + H+ + 1,2-diisohexadecanoyl-sn-glycerol 3-phosphate  (cytosol_0)
   Genes: fig|287.6617.peg.385

38. isohexadecanoyl-phosphatidate cytidylyltransferase (rxn10225_c0), EC 2.7.7.41
   CTP + 1,2-diisohexadecanoyl-sn-glycerol 3-phosphate <=> PPi + H+ + CDP-1,2-diisohexadecanoylglycerol  (cytosol_0)
   Genes: fig|287.6617.peg.1397 or fig|287.6617.peg.2597

39. isohexadecanoyl-CDPdiacylglycerol-serine O-phosphatidyltransferase (rxn10231_c0), EC 2.7.8.8
   L-Serine + CDP-1,2-diisohexadecanoylglycerol => CMP + 2 H+ + Diisohexadecanoylphosphatidylserine  (cytosol_0)
   Genes: fig|287.6617.peg.5235

40. isohexadecanoyl-phosphatidylserine decarboxylase (rxn10237_c0), EC 4.1.1.65
   2 H+ + Diisohexadecanoylphosphatidylserine <=> CO2 + Diisohexadecanoylphosphatidylethanolamine  (cytosol_0)
   Genes: fig|287.6617.peg.5512

41. isohexadecanoyl-CDPdiacylglycerol:sn-glycerol-3-phosphate 3-phosphatidyltransferase (rxn10264_c0), EC 2.7.8.5
   Glycerol-3-phosphate + CDP-1,2-diisohexadecanoylglycerol <=> CMP + Diisohexadecanoylphosphatidylglycerophosphate  (cytosol_0)
   Genes: fig|287.6617.peg.2546

42. isohexadecanoyl-Phosphatidylglycerophosphate phosphohydrolase (rxn10270_c0), EC 3.1.3.27
   H2O + Diisohexadecanoylphosphatidylglycerophosphate => Phosphate + H+ + Diisohexadecanoylphosphatidylglycerol  (cytosol_0)
   Genes: fig|287.6617.peg.933

43. isohexadecanoyl-Diacylglycerol kinase (rxn10258_c0), EC 2.7.1.107
   ATP + 1,2-Diisohexadecanoyl-sn-glycerol <=> ADP + 1,2-diisohexadecanoyl-sn-glycerol 3-phosphate  (cytosol_0)
   Genes: fig|287.6617.peg.1445

44. isohexadecanoyl-glycerol-3-phosphate O-acyltransferase (rxn10210_c0), EC 2.3.1.15
   Glycerol-3-phosphate + fa6coa => CoA + 1-isohexadecanoyl-sn-glycerol 3-phosphate  (cytosol_0)
   Genes: fig|287.6617.peg.1375

45. 14-methyl-pentadecanoyl-ACP:[acyl-carrier-protein] transferase (rxn05456_c0), EC 2.3.1.0
   CoA + 2 H+ + 14-methyl-pentadecanoyl-ACP <=> fa6coa + ACP  (cytosol_0)
   Genes: fig|287.6617.peg.234 or fig|287.6617.peg.2086

46. Acyl carrier protein acetyltransferase (rxn05457_c0)
   CoA + Myristoyl-ACP <=> Myristoyl-CoA + ACP  (cytosol_0)
   Genes: fig|287.6617.peg.234 or fig|287.6617.peg.2086

47. myristoyl-glycerol-3-phosphate O-acyltransferase (rxn10203_c0), EC 2.3.1.15
   Glycerol-3-phosphate + Myristoyl-CoA => CoA + 1-tetradecanoyl-sn-glycerol 3-phosphate  (cytosol_0)
   Genes: fig|287.6617.peg.1375

48. 1-tetradecanoyl-sn-glycerol 3-phosphate O-acyltransferase (n-C14:0) (rxn08084_c0), EC 2.3.1.51
   H+ + Myristoyl-ACP + 1-tetradecanoyl-sn-glycerol 3-phosphate => ACP + 1,2-ditetradecanoyl-sn-glycerol 3-phosphate  (cytosol_0)
   Genes: fig|287.6617.peg.385

49. stearyl-ACP:[acyl-carrier-protein] transferase (rxn05459_c0), EC 2.3.1.3
   CoA + H+ + Octodecanoyl-ACP <=> strcoa + ACP  (cytosol_0)
   Genes: fig|287.6617.peg.234 or fig|287.6617.peg.2086

50. stearoyl-1-acylglycerol-3-phosphate O-acyltransferase (rxn10213_c0), EC 2.3.1.51
   H+ + strcoa + 1-octadecanoyl-sn-glycerol 3-phosphate => CoA + 1,2-dioctadecanoyl-sn-glycerol 3-phosphate  (cytosol_0)
   Genes: fig|287.6617.peg.385

51. CDP-diacylglycerol synthetase (n-C18:0) (rxn08311_c0), EC 2.7.7.41
   CTP + 1,2-dioctadecanoyl-sn-glycerol 3-phosphate <=> PPi + H+ + CDP-1,2-dioctadecanoylglycerol  (cytosol_0)
   Genes: fig|287.6617.peg.1397 or fig|287.6617.peg.2597

52. Phosphatidylserine syntase (n-C18:0) (rxn09210_c0), EC 2.7.8.8
   L-Serine + CDP-1,2-dioctadecanoylglycerol => CMP + 2 H+ + phosphatidylserine dioctadecanoyl  (cytosol_0)
   Genes: fig|287.6617.peg.5235

53. Phosphatidylserine decarboxylase (n-C18:0) (rxn09202_c0), EC 4.1.1.65
   2 H+ + phosphatidylserine dioctadecanoyl <=> CO2 + phosphatidylethanolamine dioctadecanoyl  (cytosol_0)
   Genes: fig|287.6617.peg.5512

54. Phosphatidylglycerol synthase (n-C18:0) (rxn09113_c0), EC 2.7.8.5
   Glycerol-3-phosphate + CDP-1,2-dioctadecanoylglycerol <=> CMP + Phosphatidylglycerophosphate dioctadecanoyl  (cytosol_0)
   Genes: fig|287.6617.peg.2546

55. phosphatidylglycerol phosphate phosphatase (n-C18:0) (rxn09106_c0), EC 3.1.3.27
   H2O + Phosphatidylglycerophosphate dioctadecanoyl => Phosphate + H+ + Phosphatidylglycerol dioctadecanoyl  (cytosol_0)
   Genes: fig|287.6617.peg.933

56. stearoyl-cardiolipin synthase (rxn10336_c0)
   2 Phosphatidylglycerol dioctadecanoyl => Glycerol + Stearoylcardiolipin (B. subtilis)  (cytosol_0)
   Genes: unknown gene

57. diacylglycerol kinase (n-C18:0) (rxn08299_c0), EC 2.7.1.107
   ATP + 1,2-Diacyl-sn-glycerol dioctadecanoyl <=> ADP + 1,2-dioctadecanoyl-sn-glycerol 3-phosphate  (cytosol_0)
   Genes: fig|287.6617.peg.1445

58. 13-methyl-tetra-decanoyl-ACP:[acyl-carrier-protein] transferase (rxn05453_c0), EC 2.3.1.0
   CoA + 2 H+ + 13-methyl-tetra-decanoyl-ACP <=> fa3coa + ACP  (cytosol_0)
   Genes: fig|287.6617.peg.2086 or fig|287.6617.peg.234

59. isopentadecanoyl-glycerol-3-phosphate O-acyltransferase (rxn10208_c0), EC 2.3.1.15
   Glycerol-3-phosphate + fa3coa => CoA + 1-isopentadecanoyl-sn-glycerol 3-phosphate  (cytosol_0)
   Genes: fig|287.6617.peg.1375

60. isopentadecanoyl-1-acylglycerol-3-phosphate O-acyltransferase (rxn10217_c0), EC 2.3.1.51
   fa3coa + 1-isopentadecanoyl-sn-glycerol 3-phosphate => CoA + H+ + 1,2-diisopentadecanoyl-sn-glycerol 3-phosphate  (cytosol_0)
   Genes: fig|287.6617.peg.385

61. isopentadecanoyl-Diacylglycerol kinase (rxn10256_c0), EC 2.7.1.107
   ATP + 1,2-Diisopentadecanoyl-sn-glycerol <=> ADP + 1,2-diisopentadecanoyl-sn-glycerol 3-phosphate  (cytosol_0)
   Genes: fig|287.6617.peg.1445

62. isopentadecanoyl-phosphatidate cytidylyltransferase (rxn10223_c0), EC 2.7.7.41
   CTP + 1,2-diisopentadecanoyl-sn-glycerol 3-phosphate <=> PPi + H+ + CDP-1,2-diisopentadecanoylglycerol  (cytosol_0)
   Genes: fig|287.6617.peg.2597 or fig|287.6617.peg.1397

63. isopentadecanoyl-CDPdiacylglycerol:sn-glycerol-3-phosphate 3-phosphatidyltransferase (rxn10262_c0), EC 2.7.8.5
   Glycerol-3-phosphate + CDP-1,2-diisopentadecanoylglycerol <=> CMP + Diisopentadecanoylphosphatidylglycerophosphate  (cytosol_0)
   Genes: fig|287.6617.peg.2546

64. isopentadecanoyl-Phosphatidylglycerophosphate phosphohydrolase (rxn10268_c0), EC 3.1.3.27
   H2O + Diisopentadecanoylphosphatidylglycerophosphate => Phosphate + H+ + Diisopentadecanoylphosphatidylglycerol  (cytosol_0)
   Genes: fig|287.6617.peg.933

65. isopentadecanoyl-CDPdiacylglycerol-serine O-phosphatidyltransferase (rxn10229_c0), EC 2.7.8.8
   L-Serine + CDP-1,2-diisopentadecanoylglycerol => CMP + 2 H+ + Diisopentadecanoylphosphatidylserine  (cytosol_0)
   Genes: fig|287.6617.peg.5235

66. isopentadecanoyl-phosphatidylserine decarboxylase (rxn10235_c0), EC 4.1.1.65
   2 H+ + Diisopentadecanoylphosphatidylserine <=> CO2 + Diisopentadecanoylphosphatidylethanolamine  (cytosol_0)
   Genes: fig|287.6617.peg.5512

67. 2-methylbutanoyl-CoA:[acyl-carrier-protein] transferase (rxn05358_c0), EC 2.3.1.0
   2-Methylbutyryl-CoA + ACP <=> CoA + H+ + 2-methylbutyryl-ACP  (cytosol_0)
   Genes: fig|287.6617.peg.234 or fig|287.6617.peg.2086

68. 4-methyl-3-oxo-hexanoyl-ACP:malonyl-[acyl-carrier-protein] C-acyltransferase (decarboxylating) (rxn05359_c0), EC 2.3.1.0
   Malonyl-acyl-carrierprotein- + 2-methylbutyryl-ACP => CO2 + ACP + 4-methyl-3-oxo-hexanoyl-ACP  (cytosol_0)
   Genes: (fig|287.6617.peg.3776 or fig|287.6617.peg.2090) and fig|287.6617.peg.1710

69. 2-methylpropionyl-CoA:[acyl-carrier-protein] transferase (rxn05408_c0), EC 2.3.1.0
   Isobutyryl-CoA + ACP <=> CoA + H+ + isobutyryl-ACP  (cytosol_0)
   Genes: fig|287.6617.peg.2086 or fig|287.6617.peg.234

70. 2-methylpropionyl-ACP:malonyl-[acyl-carrier-protein] C-acyltransferase (decarboxylating) (rxn05409_c0), EC 2.3.1.0
   Malonyl-acyl-carrierprotein- + isobutyryl-ACP => CO2 + ACP + 4-methyl-3-oxo-pentanoyl-ACP  (cytosol_0)
   Genes: fig|287.6617.peg.1710 and (fig|287.6617.peg.2090 or fig|287.6617.peg.3776)

71. 14-methyl-hexa-decanoyl-ACP:[acyl-carrier-protein] transferase (rxn05452_c0), EC 2.3.1.0
   CoA + 2 H+ + 14-methyl-hexa-decanoyl-ACP <=> fa12coa + ACP  (cytosol_0)
   Genes: fig|287.6617.peg.234 or fig|287.6617.peg.2086

72. anteisoheptadecanoyl-1-acylglycerol-3-phosphate O-acyltransferase (rxn10215_c0), EC 2.3.1.51
   fa12coa + 1-anteisoheptadecanoyl-sn-glycerol 3-phosphate => CoA + H+ + 1,2-dianteisoheptadecanoyl-sn-glycerol 3-phosphate  (cytosol_0)
   Genes: fig|287.6617.peg.385

73. anteisoheptadecanoyl-Diacylglycerol kinase (rxn10254_c0), EC 2.7.1.107
   ATP + 1,2-Dianteisoheptadecanoyl-sn-glycerol <=> ADP + 1,2-dianteisoheptadecanoyl-sn-glycerol 3-phosphate  (cytosol_0)
   Genes: fig|287.6617.peg.1445

74. anteisoheptadecanoyl-phosphatidate cytidylyltransferase (rxn10221_c0), EC 2.7.7.41
   CTP + 1,2-dianteisoheptadecanoyl-sn-glycerol 3-phosphate <=> PPi + H+ + CDP-1,2-dianteisoheptadecanoylglycerol  (cytosol_0)
   Genes: fig|287.6617.peg.2597 or fig|287.6617.peg.1397

75. anteisoheptadecanoyl-CDPdiacylglycerol-serine O-phosphatidyltransferase (rxn10227_c0), EC 2.7.8.8
   L-Serine + CDP-1,2-dianteisoheptadecanoylglycerol => CMP + 2 H+ + Dianteisoheptadecanoylphosphatidylserine  (cytosol_0)
   Genes: fig|287.6617.peg.5235

76. anteisoheptadecanoyl-phosphatidylserine decarboxylase (rxn10233_c0), EC 4.1.1.65
   2 H+ + Dianteisoheptadecanoylphosphatidylserine <=> CO2 + Dianteisoheptadecanoylphosphatidylethanolamine  (cytosol_0)
   Genes: fig|287.6617.peg.5512

77. anteisoheptadecanoyl-CDPdiacylglycerol:sn-glycerol-3-phosphate 3-phosphatidyltransferase (rxn10260_c0), EC 2.7.8.5
   Glycerol-3-phosphate + CDP-1,2-dianteisoheptadecanoylglycerol <=> CMP + Dianteisoheptadecanoylphosphatidylglycerophosphate  (cytosol_0)
   Genes: fig|287.6617.peg.2546

78. anteisoheptadecanoyl-Phosphatidylglycerophosphate phosphohydrolase (rxn10266_c0), EC 3.1.3.27
   H2O + Dianteisoheptadecanoylphosphatidylglycerophosphate => Phosphate + H+ + Dianteisoheptadecanoylphosphatidylglycerol  (cytosol_0)
   Genes: fig|287.6617.peg.933

79. anteisoheptadecanoyl-cardiolipin synthase (rxn10338_c0)
   2 Dianteisoheptadecanoylphosphatidylglycerol => Glycerol + Anteisoheptadecanoylcardiolipin (B. subtilis)  (cytosol_0)
   Genes: unknown gene

80. anteisoheptadecanoyl-glycerol-3-phosphate O-acyltransferase (rxn10206_c0), EC 2.3.1.15
   Glycerol-3-phosphate + fa12coa => CoA + 1-anteisoheptadecanoyl-sn-glycerol 3-phosphate  (cytosol_0)
   Genes: fig|287.6617.peg.1375

81. 12-methyl-tetra-decanoyl-ACP:[acyl-carrier-protein] transferase (rxn05451_c0), EC 2.3.1.0
   CoA + 2 H+ + 12-methyl-tetra-decanoyl-ACP <=> fa4coa + ACP  (cytosol_0)
   Genes: fig|287.6617.peg.234 or fig|287.6617.peg.2086

82. anteisopentadecanoyl-glycerol-3-phosphate O-acyltransferase (rxn10209_c0), EC 2.3.1.15
   Glycerol-3-phosphate + fa4coa => CoA + 1-anteisopentadecanoyl-sn-glycerol 3-phosphate  (cytosol_0)
   Genes: fig|287.6617.peg.1375

83. anteisopentadecanoyl-1-acylglycerol-3-phosphate O-acyltransferase (rxn10218_c0), EC 2.3.1.51
   fa4coa + 1-anteisopentadecanoyl-sn-glycerol 3-phosphate => CoA + H+ + 1,2-dianteisopentadecanoyl-sn-glycerol 3-phosphate  (cytosol_0)
   Genes: fig|287.6617.peg.385

84. anteisopentadecanoyl-phosphatidate cytidylyltransferase (rxn10224_c0), EC 2.7.7.41
   CTP + 1,2-dianteisopentadecanoyl-sn-glycerol 3-phosphate <=> PPi + H+ + CDP-1,2-dianteisopentadecanoylglycerol  (cytosol_0)
   Genes: fig|287.6617.peg.2597 or fig|287.6617.peg.1397

85. anteisopentadecanoyl-CDPdiacylglycerol-serine O-phosphatidyltransferase (rxn10230_c0), EC 2.7.8.8
   L-Serine + CDP-1,2-dianteisopentadecanoylglycerol => CMP + 2 H+ + Dianteisopentadecanoylphosphatidylserine  (cytosol_0)
   Genes: fig|287.6617.peg.5235

86. anteisopentadecanoyl-phosphatidylserine decarboxylase (rxn10236_c0), EC 4.1.1.65
   2 H+ + Dianteisopentadecanoylphosphatidylserine <=> CO2 + Dianteisopentadecanoylphosphatidylethanolamine  (cytosol_0)
   Genes: fig|287.6617.peg.5512

87. anteisopentadecanoyl-CDPdiacylglycerol:sn-glycerol-3-phosphate 3-phosphatidyltransferase (rxn10263_c0), EC 2.7.8.5
   Glycerol-3-phosphate + CDP-1,2-dianteisopentadecanoylglycerol <=> CMP + Dianteisopentadecanoylphosphatidylglycerophosphate  (cytosol_0)
   Genes: fig|287.6617.peg.2546

88. anteisopentadecanoyl-Phosphatidylglycerophosphate phosphohydrolase (rxn10269_c0), EC 3.1.3.27
   H2O + Dianteisopentadecanoylphosphatidylglycerophosphate => Phosphate + H+ + Dianteisopentadecanoylphosphatidylglycerol  (cytosol_0)
   Genes: fig|287.6617.peg.933

89. anteisopentadecanoyl-Diacylglycerol kinase (rxn10257_c0), EC 2.7.1.107
   ATP + 1,2-Dianteisopentadecanoyl-sn-glycerol <=> ADP + 1,2-dianteisopentadecanoyl-sn-glycerol 3-phosphate  (cytosol_0)
   Genes: fig|287.6617.peg.1445

90. 12-methyl-tridecanoyl-ACP:[acyl-carrier-protein] transferase (rxn05455_c0), EC 2.3.1.0
   CoA + 2 H+ + 12-methyl-tridecanoyl-ACP <=> fa1coa + ACP  (cytosol_0)
   Genes: fig|287.6617.peg.2086 or fig|287.6617.peg.234

91. isotetradecanoyl-1-acylglycerol-3-phosphate O-acyltransferase (rxn10216_c0), EC 2.3.1.51
   fa1coa + 1-isotetradecanoyl-sn-glycerol 3-phosphate => CoA + H+ + 1,2-diisotetradecanoyl-sn-glycerol 3-phosphate  (cytosol_0)
   Genes: fig|287.6617.peg.385

92. isotetradecanoyl-phosphatidate cytidylyltransferase (rxn10222_c0), EC 2.7.7.41
   CTP + 1,2-diisotetradecanoyl-sn-glycerol 3-phosphate <=> PPi + H+ + CDP-1,2-diisotetradecanoylglycerol  (cytosol_0)
   Genes: fig|287.6617.peg.2597 or fig|287.6617.peg.1397

93. isotetradecanoyl-CDPdiacylglycerol-serine O-phosphatidyltransferase (rxn10228_c0), EC 2.7.8.8
   L-Serine + CDP-1,2-diisotetradecanoylglycerol => CMP + 2 H+ + Diisotetradecanoylphosphatidylserine  (cytosol_0)
   Genes: fig|287.6617.peg.5235

94. isotetradecanoyl-phosphatidylserine decarboxylase (rxn10234_c0), EC 4.1.1.65
   2 H+ + Diisotetradecanoylphosphatidylserine <=> CO2 + Diisotetradecanoylphosphatidylethanolamine  (cytosol_0)
   Genes: fig|287.6617.peg.5512

95. isotetradecanoyl-CDPdiacylglycerol:sn-glycerol-3-phosphate 3-phosphatidyltransferase (rxn10261_c0), EC 2.7.8.5
   Glycerol-3-phosphate + CDP-1,2-diisotetradecanoylglycerol <=> CMP + Diisotetradecanoylphosphatidylglycerophosphate  (cytosol_0)
   Genes: fig|287.6617.peg.2546

96. isotetradecanoyl-Phosphatidylglycerophosphate phosphohydrolase (rxn10267_c0), EC 3.1.3.27
   H2O + Diisotetradecanoylphosphatidylglycerophosphate => Phosphate + H+ + Diisotetradecanoylphosphatidylglycerol  (cytosol_0)
   Genes: fig|287.6617.peg.933

97. isotetradecanoyl-Diacylglycerol kinase (rxn10255_c0), EC 2.7.1.107
   ATP + 1,2-Diisotetradecanoyl-sn-glycerol <=> ADP + 1,2-diisotetradecanoyl-sn-glycerol 3-phosphate  (cytosol_0)
   Genes: fig|287.6617.peg.1445

98. isotetradecanoyl-glycerol-3-phosphate O-acyltransferase (rxn10207_c0), EC 2.3.1.15
   Glycerol-3-phosphate + fa1coa => CoA + 1-isotetradecanoyl-sn-glycerol 3-phosphate  (cytosol_0)
   Genes: fig|287.6617.peg.1375

99. 15-methyl-hexa-decanoyl-ACP:[acyl-carrier-protein] transferase (rxn05454_c0), EC 2.3.1.0
   CoA + 2 H+ + 15-methyl-hexa-decanoyl-ACP <=> fa11coa + ACP  (cytosol_0)
   Genes: fig|287.6617.peg.2086 or fig|287.6617.peg.234

100. isoheptadecanoyl-glycerol-3-phosphate O-acyltransferase (rxn10205_c0), EC 2.3.1.15
   Glycerol-3-phosphate + fa11coa => CoA + 1-isoheptadecanoyl-sn-glycerol 3-phosphate  (cytosol_0)
   Genes: fig|287.6617.peg.1375

101. isoheptadecanoyl-1-acylglycerol-3-phosphate O-acyltransferase (rxn10214_c0), EC 2.3.1.51
   fa11coa + 1-isoheptadecanoyl-sn-glycerol 3-phosphate => CoA + H+ + 1,2-diisoheptadecanoyl-sn-glycerol 3-phosphate  (cytosol_0)
   Genes: fig|287.6617.peg.385

102. isoheptadecanoyl-Diacylglycerol kinase (rxn10253_c0), EC 2.7.1.107
   ATP + 1,2-Diisoheptadecanoyl-sn-glycerol <=> ADP + 1,2-diisoheptadecanoyl-sn-glycerol 3-phosphate  (cytosol_0)
   Genes: fig|287.6617.peg.1445

103. isoheptadecanoyl-phosphatidate cytidylyltransferase (rxn10220_c0), EC 2.7.7.41
   CTP + 1,2-diisoheptadecanoyl-sn-glycerol 3-phosphate <=> PPi + H+ + CDP-1,2-diisoheptadecanoylglycerol  (cytosol_0)
   Genes: fig|287.6617.peg.2597 or fig|287.6617.peg.1397

104. isoheptadecanoyl-CDPdiacylglycerol-serine O-phosphatidyltransferase (rxn10226_c0), EC 2.7.8.8
   L-Serine + CDP-1,2-diisoheptadecanoylglycerol => CMP + 2 H+ + Diisoheptadecanoylphosphatidylserine  (cytosol_0)
   Genes: fig|287.6617.peg.5235

105. isoheptadecanoyl-phosphatidylserine decarboxylase (rxn10232_c0), EC 4.1.1.65
   2 H+ + Diisoheptadecanoylphosphatidylserine <=> CO2 + Diisoheptadecanoylphosphatidylethanolamine  (cytosol_0)
   Genes: fig|287.6617.peg.5512

106. isoheptadecanoyl-CDPdiacylglycerol:sn-glycerol-3-phosphate 3-phosphatidyltransferase (rxn10259_c0), EC 2.7.8.5
   Glycerol-3-phosphate + CDP-1,2-diisoheptadecanoylglycerol <=> CMP + Diisoheptadecanoylphosphatidylglycerophosphate  (cytosol_0)
   Genes: fig|287.6617.peg.2546

107. isoheptadecanoyl-Phosphatidylglycerophosphate phosphohydrolase (rxn10265_c0), EC 3.1.3.27
   H2O + Diisoheptadecanoylphosphatidylglycerophosphate => Phosphate + H+ + Diisoheptadecanoylphosphatidylglycerol  (cytosol_0)
   Genes: fig|287.6617.peg.933

108. isoheptadecanoyl-cardiolipin synthase (rxn10337_c0)
   2 Diisoheptadecanoylphosphatidylglycerol => Isoheptadecanoylcardiolipin (B. subtilis) + Glycerol  (cytosol_0)
   Genes: unknown gene

109. 3-methylbutanoyl-CoA:[acyl-carrier-protein] transferase (rxn05383_c0), EC 2.3.1.0
   Isovaleryl-CoA + ACP <=> CoA + H+ + isovaleryl-ACP  (cytosol_0)
   Genes: fig|287.6617.peg.234 or fig|287.6617.peg.2086

110. 3-methylbutanoyl-ACP:malonyl-[acyl-carrier-protein] C-acyltransferase (decarboxylating) (rxn05384_c0), EC 2.3.1.0
   Malonyl-acyl-carrierprotein- + isovaleryl-ACP => CO2 + ACP + 5-methyl-3-oxo-hexanoyl-ACP  (cytosol_0)
   Genes: (fig|287.6617.peg.3776 or fig|287.6617.peg.2090) and fig|287.6617.peg.1710

111. fatty-acyl-ACP synthase (n-C14:0ACP), mitochondrial (rxn09436_c0)
   H2O + 2 NADP + ACP + Myristoyl-ACP + CO2 => Dodecanoyl-ACP + Malonyl-acyl-carrierprotein- + 2 H+ + 2 NADPH  (cytosol_0)
   Genes: unknown gene

112. 1-tetradecanoyl-sn-glycerol 3-phosphate O-acyltransferase (n-C12:0) (rxn08083_c0), EC 2.3.1.51
   H+ + Dodecanoyl-ACP + 1-dodecanoyl-sn-glycerol 3-phosphate => ACP + 1,2-didodecanoyl-sn-glycerol 3-phosphate  (cytosol_0)
   Genes: fig|287.6617.peg.385

113. CDP-diacylglycerol synthetase (n-C12:0) (rxn08306_c0), EC 2.7.7.41
   CTP + 1,2-didodecanoyl-sn-glycerol 3-phosphate <=> PPi + H+ + CDP-1,2-didodecanoylglycerol  (cytosol_0)
   Genes: fig|287.6617.peg.2597 or fig|287.6617.peg.1397

114. Phosphatidylserine syntase (n-C12:0) (rxn09205_c0), EC 2.7.8.8
   L-Serine + CDP-1,2-didodecanoylglycerol => CMP + 2 H+ + phosphatidylserine didodecanoyl  (cytosol_0)
   Genes: fig|287.6617.peg.5235

115. Phosphatidylserine decarboxylase (n-C12:0) (rxn09197_c0), EC 4.1.1.65
   2 H+ + phosphatidylserine didodecanoyl <=> CO2 + phosphatidylethanolamine didodecanoyl  (cytosol_0)
   Genes: fig|287.6617.peg.5512

116. Phosphatidylglycerol synthase (n-C12:0) (rxn09108_c0), EC 2.7.8.5
   Glycerol-3-phosphate + CDP-1,2-didodecanoylglycerol <=> CMP + Phosphatidylglycerophosphate didodecanoyl  (cytosol_0)
   Genes: fig|287.6617.peg.2546

117. phosphatidylglycerol phosphate phosphatase (n-C14:0) (rxn09101_c0), EC 3.1.3.27
   H2O + Phosphatidylglycerophosphate didodecanoyl => Phosphate + H+ + Phosphatidylglycerol didodecanoyl  (cytosol_0)
   Genes: fig|287.6617.peg.933

118. diacylglycerol kinase (n-C12:0) (rxn08294_c0), EC 2.7.1.107
   ATP + 1,2-Diacyl-sn-glycerol didodecanoyl <=> ADP + 1,2-didodecanoyl-sn-glycerol 3-phosphate  (cytosol_0)
   Genes: fig|287.6617.peg.1445

119. glycerol-3-phosphate acyltransferase (C12:0) (rxn08546_c0), EC 2.3.1.15
   Glycerol-3-phosphate + Dodecanoyl-ACP => ACP + 1-dodecanoyl-sn-glycerol 3-phosphate  (cytosol_0)
   Genes: fig|287.6617.peg.1375

120. Lysophospholipase L1 (2-acylglycerophosphotidate, n-C12:0) (periplasm) (rxn08796_c0), EC 3.1.1.5
   H2O + 1-dodecanoyl-sn-glycerol 3-phosphate <=> H+ + Glycerol-3-phosphate + ddca  (cytosol_0)
   Genes: fig|287.6617.peg.332 or fig|287.6617.peg.1747

121. Lysophospholipase L2 (2-acylglycerophosphotidate, n-C12:0) (rxn08817_c0), EC 3.1.1.5
   H2O + 2-dodecanoyl-sn-glycerol 3-phosphate <=> 2 H+ + Glycerol-3-phosphate + ddca  (cytosol_0)
   Genes: fig|287.6617.peg.332 or fig|287.6617.peg.1747

122. Lysophospholipase L2 (2-acylglycerophosphotidate, n-C18:1) (rxn08823_c0), EC 3.1.1.5
   H2O + 2-octadec-11-enoyl-sn-glycerol 3-phosphate <=> 2 H+ + Glycerol-3-phosphate + octadecenoate  (cytosol_0)
   Genes: fig|287.6617.peg.332 or fig|287.6617.peg.1747

123. Lysophospholipase L1 (2-acylglycerophosphotidate, n-C18:1) (periplasm) (rxn08802_c0), EC 3.1.1.5
   H2O + 1-octadec-11-enoyl-sn-glycerol 3-phosphate <=> 2 H+ + Glycerol-3-phosphate + octadecenoate  (cytosol_0)
   Genes: fig|287.6617.peg.332 or fig|287.6617.peg.1747

124. Lysophospholipase L1 (2-acylglycerophosphotidate, n-C16:0) (periplasm) (rxn08799_c0), EC 3.1.1.5
   H2O + 1-hexadecanoyl-sn-glycerol 3-phosphate <=> 2 H+ + Glycerol-3-phosphate + Palmitate  (cytosol_0)
   Genes: fig|287.6617.peg.332 or fig|287.6617.peg.1747

125. glycerol-3-phosphate acyltransferase (C18:0) (rxn08551_c0), EC 2.3.1.15
   H+ + Glycerol-3-phosphate + Octadecanoyl-ACP => ACP + 1-octadecanoyl-sn-glycerol 3-phosphate  (cytosol_0)
   Genes: fig|287.6617.peg.1375

126. Lysophospholipase L1 (2-acylglycerophosphotidate, n-C18:0) (periplasm) (rxn08801_c0), EC 3.1.1.5
   H2O + 1-octadecanoyl-sn-glycerol 3-phosphate <=> H+ + Glycerol-3-phosphate + ocdca  (cytosol_0)
   Genes: fig|287.6617.peg.1747 or fig|287.6617.peg.332

127. Phosphatidylglycerol synthase (n-C16:0) (rxn09111_c0), EC 2.7.8.5
   Glycerol-3-phosphate + CDP-1,2-dihexadecanoylglycerol <=> CMP + Phosphatidylglycerophosphate dihexadecanoyl  (cytosol_0)
   Genes: fig|287.6617.peg.2546

128. phosphatidylglycerol phosphate phosphatase (n-C16:0) (rxn09104_c0), EC 3.1.3.27
   H2O + Phosphatidylglycerophosphate dihexadecanoyl => Phosphate + H+ + Phosphatidylglycerol dihexadecanoyl  (cytosol_0)
   Genes: fig|287.6617.peg.933

129. Phosphatidylglycerol synthase (n-C18:1) (rxn09114_c0), EC 2.7.8.5
   Glycerol-3-phosphate + CDP-1,2-dioctadec-11-enoylglycerol <=> CMP + Phosphatidylglycerophosphate dioctadec-11-enoyl  (cytosol_0)
   Genes: fig|287.6617.peg.2546

130. phosphatidylglycerol phosphate phosphatase (n-C18:1) (rxn09107_c0), EC 3.1.3.27
   H2O + Phosphatidylglycerophosphate dioctadec-11-enoyl => Phosphate + H+ + Phosphatidylglycerol dioctadec-11-enoyl  (cytosol_0)
   Genes: fig|287.6617.peg.933

131. Lysophospholipase L2 (2-acylglycerophosphotidate, n-C18:0) (rxn08822_c0), EC 3.1.1.5
   H2O + 2-octadecanoyl-sn-glycerol 3-phosphate <=> 2 H+ + Glycerol-3-phosphate + ocdca  (cytosol_0)
   Genes: fig|287.6617.peg.1747 or fig|287.6617.peg.332

132. sn-glycerol 3-phosphate:ubiquinone oxidoreductase (rxn14017_c0), EC 1.1.5.3
   Glycerol-3-phosphate + Q <=> Glycerone-phosphate + QH2  (cytosol_0)
   Genes: fig|287.6617.peg.5550

133. sn-glycerol 3-phosphate:quinone oxidoreductase (rxn14229_c0), EC 1.1.5.3
   Glycerol-3-phosphate + Chinone <=> Glycerone-phosphate + Quinol  (cytosol_0)
   Genes: fig|287.6617.peg.5550

134. Glycerone phosphate phosphohydrolase (alkaline optimum) (rxn00743_c0), EC 3.1.3.1, 3.1.3.2
   H2O + Glycerone-phosphate => Phosphate + Glycerone  (cytosol_0)
   Genes: fig|287.6617.peg.1753

135. Lysophospholipase L2 (2-acylglycerophosphotidate, n-C16:1) (rxn08821_c0), EC 3.1.1.5
   H2O + 2-hexadec-9-enoyl-sn-glycerol 3-phosphate <=> 2 H+ + Glycerol-3-phosphate + hexadecenoate  (cytosol_0)
   Genes: fig|287.6617.peg.1747 or fig|287.6617.peg.332

136. glycerol-3-phosphate dehydrogenase (menaquinone-8) (rxn08557_c0), EC 1.1.99.5
   Glycerol-3-phosphate + Menaquinone 8 => Glycerone-phosphate + Menaquinol 8  (cytosol_0)
   Genes: fig|287.6617.peg.2027 or fig|287.6617.peg.1465